Reactions with no subsystem in Komagataella phaffii GS115 (part 80 of 115)
Subsystem of modelPP_hLF (edkerk/pcSecYeastSpecies), a genome-scale metabolic model of Komagataella phaffii GS115. It holds 18092 reactions and 849 genes.

15465. r_PAS_chr2-1_0014_peptide_translation
   1674 H2O + 837 ATP + 837 GTP + 9 L-Tyrosyl-tRNA(Tyr) + 28 L-Alanyl-tRNA(Ala) + 24 L-Arginyl-tRNA(Arg) + 12 L-Asparaginyl-tRNA(Asn) + L-Cysteinyl-tRNA(Cys) + 16 L-Glutaminyl-tRNA(Gln) + 31 Glycyl-tRNA(Gly) + 13 L-Histidyl-tRNA(His) + 23 L-Isoleucyl-tRNA(Ile) + 34 L-Leucyl-tRNA(Leu) + 30 L-Lysine-tRNA (Lys) + 2 L-Methionyl-tRNA (Met) + 28 L-Phenylalanyl-tRNA(Phe) + 29 L-Prolyl-tRNA(Pro) + 29 L-Seryl-tRNA(Ser) + 18 L-Threonyl-tRNA(Thr) + 7 L-Tryptophanyl-tRNA(Trp) + 23 L-Valyl-tRNA(Val) + 30 L-Aspartyl-tRNA(Asp) + 31 L-Glutamyl-tRNA(Glu) -> 1674 H+ + 1674 Phosphate + 837 ADP + 837 GDP + 9 tRNA(Tyr) + 28 tRNA(Ala) + 24 tRNA(Arg) + 12 tRNA(Asn) + tRNA(Cys) + 16 tRNA(Gln) + 31 tRNA(Gly) + 13 tRNA(His) + 23 tRNA(Ile) + 34 tRNA(Leu) + 30 tRNA(Lys) + 2 tRNA(Met) + 28 tRNA(Phe) + 29 tRNA(Pro) + 29 tRNA(Ser) + 18 tRNA(Thr) + 7 tRNA(Trp) + 23 tRNA(Val) + 30 tRNA(Asp) + 31 tRNA (Glu) + PAS_chr2-1_0014_peptide  (cytoplasm)

15466. r_PAS_chr2-1_0016_peptide_translation
   918 H2O + 459 ATP + 459 GTP + 6 L-Tyrosyl-tRNA(Tyr) + 16 L-Alanyl-tRNA(Ala) + 3 L-Arginyl-tRNA(Arg) + 13 L-Asparaginyl-tRNA(Asn) + 3 L-Cysteinyl-tRNA(Cys) + 6 L-Glutaminyl-tRNA(Gln) + 19 Glycyl-tRNA(Gly) + 6 L-Histidyl-tRNA(His) + 12 L-Isoleucyl-tRNA(Ile) + 21 L-Leucyl-tRNA(Leu) + 16 L-Lysine-tRNA (Lys) + 3 L-Methionyl-tRNA (Met) + 11 L-Phenylalanyl-tRNA(Phe) + 14 L-Prolyl-tRNA(Pro) + 16 L-Seryl-tRNA(Ser) + 13 L-Threonyl-tRNA(Thr) + 5 L-Tryptophanyl-tRNA(Trp) + 18 L-Valyl-tRNA(Val) + 14 L-Aspartyl-tRNA(Asp) + 14 L-Glutamyl-tRNA(Glu) -> 918 H+ + 918 Phosphate + 459 ADP + 459 GDP + 6 tRNA(Tyr) + 16 tRNA(Ala) + 3 tRNA(Arg) + 13 tRNA(Asn) + 3 tRNA(Cys) + 6 tRNA(Gln) + 19 tRNA(Gly) + 6 tRNA(His) + 12 tRNA(Ile) + 21 tRNA(Leu) + 16 tRNA(Lys) + 3 tRNA(Met) + 11 tRNA(Phe) + 14 tRNA(Pro) + 16 tRNA(Ser) + 13 tRNA(Thr) + 5 tRNA(Trp) + 18 tRNA(Val) + 14 tRNA(Asp) + 14 tRNA (Glu) + PAS_chr2-1_0016_peptide  (cytoplasm)

15467. r_PAS_chr2-1_0037_peptide_translation
   1230 H2O + 615 ATP + 615 GTP + 12 L-Tyrosyl-tRNA(Tyr) + 19 L-Alanyl-tRNA(Ala) + 14 L-Arginyl-tRNA(Arg) + 8 L-Asparaginyl-tRNA(Asn) + 4 L-Cysteinyl-tRNA(Cys) + 12 L-Glutaminyl-tRNA(Gln) + 36 Glycyl-tRNA(Gly) + 3 L-Histidyl-tRNA(His) + 16 L-Isoleucyl-tRNA(Ile) + 28 L-Leucyl-tRNA(Leu) + 22 L-Lysine-tRNA (Lys) + 7 L-Methionyl-tRNA (Met) + 13 L-Phenylalanyl-tRNA(Phe) + 13 L-Prolyl-tRNA(Pro) + 11 L-Seryl-tRNA(Ser) + 21 L-Threonyl-tRNA(Thr) + 5 L-Tryptophanyl-tRNA(Trp) + 24 L-Valyl-tRNA(Val) + 14 L-Aspartyl-tRNA(Asp) + 25 L-Glutamyl-tRNA(Glu) -> 1230 H+ + 1230 Phosphate + 615 ADP + 615 GDP + 12 tRNA(Tyr) + 19 tRNA(Ala) + 14 tRNA(Arg) + 8 tRNA(Asn) + 4 tRNA(Cys) + 12 tRNA(Gln) + 36 tRNA(Gly) + 3 tRNA(His) + 16 tRNA(Ile) + 28 tRNA(Leu) + 22 tRNA(Lys) + 7 tRNA(Met) + 13 tRNA(Phe) + 13 tRNA(Pro) + 11 tRNA(Ser) + 21 tRNA(Thr) + 5 tRNA(Trp) + 24 tRNA(Val) + 14 tRNA(Asp) + 25 tRNA (Glu) + PAS_chr2-1_0037_peptide  (cytoplasm)

15468. r_PAS_chr2-1_0047_peptide_translation
   606 H2O + 303 ATP + 303 GTP + 4 L-Tyrosyl-tRNA(Tyr) + 11 L-Alanyl-tRNA(Ala) + 5 L-Arginyl-tRNA(Arg) + 6 L-Asparaginyl-tRNA(Asn) + 5 L-Cysteinyl-tRNA(Cys) + 3 L-Glutaminyl-tRNA(Gln) + 17 Glycyl-tRNA(Gly) + 3 L-Histidyl-tRNA(His) + 8 L-Isoleucyl-tRNA(Ile) + 13 L-Leucyl-tRNA(Leu) + 12 L-Lysine-tRNA (Lys) + 6 L-Methionyl-tRNA (Met) + 4 L-Phenylalanyl-tRNA(Phe) + 4 L-Prolyl-tRNA(Pro) + 10 L-Seryl-tRNA(Ser) + 7 L-Threonyl-tRNA(Thr) + L-Tryptophanyl-tRNA(Trp) + 9 L-Valyl-tRNA(Val) + 7 L-Aspartyl-tRNA(Asp) + 16 L-Glutamyl-tRNA(Glu) -> 606 H+ + 606 Phosphate + 303 ADP + 303 GDP + 4 tRNA(Tyr) + 11 tRNA(Ala) + 5 tRNA(Arg) + 6 tRNA(Asn) + 5 tRNA(Cys) + 3 tRNA(Gln) + 17 tRNA(Gly) + 3 tRNA(His) + 8 tRNA(Ile) + 13 tRNA(Leu) + 12 tRNA(Lys) + 6 tRNA(Met) + 4 tRNA(Phe) + 4 tRNA(Pro) + 10 tRNA(Ser) + 7 tRNA(Thr) + tRNA(Trp) + 9 tRNA(Val) + 7 tRNA(Asp) + 16 tRNA (Glu) + PAS_chr2-1_0047_peptide  (cytoplasm)

15469. r_PAS_chr2-1_0049_peptide_translation
   2346 H2O + 1173 ATP + 1173 GTP + 31 L-Tyrosyl-tRNA(Tyr) + 40 L-Alanyl-tRNA(Ala) + 16 L-Arginyl-tRNA(Arg) + 22 L-Asparaginyl-tRNA(Asn) + 14 L-Cysteinyl-tRNA(Cys) + 13 L-Glutaminyl-tRNA(Gln) + 38 Glycyl-tRNA(Gly) + 7 L-Histidyl-tRNA(His) + 52 L-Isoleucyl-tRNA(Ile) + 60 L-Leucyl-tRNA(Leu) + 30 L-Lysine-tRNA (Lys) + 13 L-Methionyl-tRNA (Met) + 43 L-Phenylalanyl-tRNA(Phe) + 26 L-Prolyl-tRNA(Pro) + 55 L-Seryl-tRNA(Ser) + 31 L-Threonyl-tRNA(Thr) + 13 L-Tryptophanyl-tRNA(Trp) + 39 L-Valyl-tRNA(Val) + 19 L-Aspartyl-tRNA(Asp) + 24 L-Glutamyl-tRNA(Glu) -> 2346 H+ + 2346 Phosphate + 1173 ADP + 1173 GDP + 31 tRNA(Tyr) + 40 tRNA(Ala) + 16 tRNA(Arg) + 22 tRNA(Asn) + 14 tRNA(Cys) + 13 tRNA(Gln) + 38 tRNA(Gly) + 7 tRNA(His) + 52 tRNA(Ile) + 60 tRNA(Leu) + 30 tRNA(Lys) + 13 tRNA(Met) + 43 tRNA(Phe) + 26 tRNA(Pro) + 55 tRNA(Ser) + 31 tRNA(Thr) + 13 tRNA(Trp) + 39 tRNA(Val) + 19 tRNA(Asp) + 24 tRNA (Glu) + PAS_chr2-1_0049_peptide  (cytoplasm)

15470. r_PAS_chr2-1_0055_peptide_translation
   2838 H2O + 1419 ATP + 1419 GTP + 25 L-Tyrosyl-tRNA(Tyr) + 69 L-Alanyl-tRNA(Ala) + 20 L-Arginyl-tRNA(Arg) + 22 L-Asparaginyl-tRNA(Asn) + 10 L-Cysteinyl-tRNA(Cys) + 18 L-Glutaminyl-tRNA(Gln) + 59 Glycyl-tRNA(Gly) + 12 L-Histidyl-tRNA(His) + 50 L-Isoleucyl-tRNA(Ile) + 77 L-Leucyl-tRNA(Leu) + 22 L-Lysine-tRNA (Lys) + 24 L-Methionyl-tRNA (Met) + 43 L-Phenylalanyl-tRNA(Phe) + 24 L-Prolyl-tRNA(Pro) + 62 L-Seryl-tRNA(Ser) + 54 L-Threonyl-tRNA(Thr) + 15 L-Tryptophanyl-tRNA(Trp) + 52 L-Valyl-tRNA(Val) + 20 L-Aspartyl-tRNA(Asp) + 31 L-Glutamyl-tRNA(Glu) -> 2838 H+ + 2838 Phosphate + 1419 ADP + 1419 GDP + 25 tRNA(Tyr) + 69 tRNA(Ala) + 20 tRNA(Arg) + 22 tRNA(Asn) + 10 tRNA(Cys) + 18 tRNA(Gln) + 59 tRNA(Gly) + 12 tRNA(His) + 50 tRNA(Ile) + 77 tRNA(Leu) + 22 tRNA(Lys) + 24 tRNA(Met) + 43 tRNA(Phe) + 24 tRNA(Pro) + 62 tRNA(Ser) + 54 tRNA(Thr) + 15 tRNA(Trp) + 52 tRNA(Val) + 20 tRNA(Asp) + 31 tRNA (Glu) + PAS_chr2-1_0055_peptide  (cytoplasm)

15471. r_PAS_chr2-1_0057_peptide_translation
   6110 H2O + 3055 ATP + 3055 GTP + 59 L-Tyrosyl-tRNA(Tyr) + 88 L-Alanyl-tRNA(Ala) + 83 L-Arginyl-tRNA(Arg) + 81 L-Asparaginyl-tRNA(Asn) + 23 L-Cysteinyl-tRNA(Cys) + 51 L-Glutaminyl-tRNA(Gln) + 86 Glycyl-tRNA(Gly) + 25 L-Histidyl-tRNA(His) + 111 L-Isoleucyl-tRNA(Ile) + 141 L-Leucyl-tRNA(Leu) + 101 L-Lysine-tRNA (Lys) + 41 L-Methionyl-tRNA (Met) + 73 L-Phenylalanyl-tRNA(Phe) + 58 L-Prolyl-tRNA(Pro) + 124 L-Seryl-tRNA(Ser) + 84 L-Threonyl-tRNA(Thr) + 19 L-Tryptophanyl-tRNA(Trp) + 87 L-Valyl-tRNA(Val) + 93 L-Aspartyl-tRNA(Asp) + 99 L-Glutamyl-tRNA(Glu) -> 6110 H+ + 6110 Phosphate + 3055 ADP + 3055 GDP + 59 tRNA(Tyr) + 88 tRNA(Ala) + 83 tRNA(Arg) + 81 tRNA(Asn) + 23 tRNA(Cys) + 51 tRNA(Gln) + 86 tRNA(Gly) + 25 tRNA(His) + 111 tRNA(Ile) + 141 tRNA(Leu) + 101 tRNA(Lys) + 41 tRNA(Met) + 73 tRNA(Phe) + 58 tRNA(Pro) + 124 tRNA(Ser) + 84 tRNA(Thr) + 19 tRNA(Trp) + 87 tRNA(Val) + 93 tRNA(Asp) + 99 tRNA (Glu) + PAS_chr2-1_0057_peptide  (cytoplasm)

15472. r_PAS_chr2-1_0060_peptide_translation
   934 H2O + 467 ATP + 467 GTP + 3 L-Tyrosyl-tRNA(Tyr) + 11 L-Alanyl-tRNA(Ala) + 7 L-Arginyl-tRNA(Arg) + 12 L-Asparaginyl-tRNA(Asn) + 2 L-Cysteinyl-tRNA(Cys) + 16 L-Glutaminyl-tRNA(Gln) + 11 Glycyl-tRNA(Gly) + 6 L-Histidyl-tRNA(His) + 13 L-Isoleucyl-tRNA(Ile) + 20 L-Leucyl-tRNA(Leu) + 13 L-Lysine-tRNA (Lys) + 7 L-Methionyl-tRNA (Met) + 17 L-Phenylalanyl-tRNA(Phe) + 13 L-Prolyl-tRNA(Pro) + 19 L-Seryl-tRNA(Ser) + 16 L-Threonyl-tRNA(Thr) + 2 L-Tryptophanyl-tRNA(Trp) + 13 L-Valyl-tRNA(Val) + 14 L-Aspartyl-tRNA(Asp) + 18 L-Glutamyl-tRNA(Glu) -> 934 H+ + 934 Phosphate + 467 ADP + 467 GDP + 3 tRNA(Tyr) + 11 tRNA(Ala) + 7 tRNA(Arg) + 12 tRNA(Asn) + 2 tRNA(Cys) + 16 tRNA(Gln) + 11 tRNA(Gly) + 6 tRNA(His) + 13 tRNA(Ile) + 20 tRNA(Leu) + 13 tRNA(Lys) + 7 tRNA(Met) + 17 tRNA(Phe) + 13 tRNA(Pro) + 19 tRNA(Ser) + 16 tRNA(Thr) + 2 tRNA(Trp) + 13 tRNA(Val) + 14 tRNA(Asp) + 18 tRNA (Glu) + PAS_chr2-1_0060_peptide  (cytoplasm)

15473. r_PAS_chr2-1_0065_peptide_translation
   4758 H2O + 2379 ATP + 2379 GTP + 48 L-Tyrosyl-tRNA(Tyr) + 69 L-Alanyl-tRNA(Ala) + 66 L-Arginyl-tRNA(Arg) + 60 L-Asparaginyl-tRNA(Asn) + 21 L-Cysteinyl-tRNA(Cys) + 39 L-Glutaminyl-tRNA(Gln) + 63 Glycyl-tRNA(Gly) + 27 L-Histidyl-tRNA(His) + 79 L-Isoleucyl-tRNA(Ile) + 100 L-Leucyl-tRNA(Leu) + 58 L-Lysine-tRNA (Lys) + 28 L-Methionyl-tRNA (Met) + 57 L-Phenylalanyl-tRNA(Phe) + 55 L-Prolyl-tRNA(Pro) + 112 L-Seryl-tRNA(Ser) + 71 L-Threonyl-tRNA(Thr) + 20 L-Tryptophanyl-tRNA(Trp) + 80 L-Valyl-tRNA(Val) + 81 L-Aspartyl-tRNA(Asp) + 55 L-Glutamyl-tRNA(Glu) -> 4758 H+ + 4758 Phosphate + 2379 ADP + 2379 GDP + 48 tRNA(Tyr) + 69 tRNA(Ala) + 66 tRNA(Arg) + 60 tRNA(Asn) + 21 tRNA(Cys) + 39 tRNA(Gln) + 63 tRNA(Gly) + 27 tRNA(His) + 79 tRNA(Ile) + 100 tRNA(Leu) + 58 tRNA(Lys) + 28 tRNA(Met) + 57 tRNA(Phe) + 55 tRNA(Pro) + 112 tRNA(Ser) + 71 tRNA(Thr) + 20 tRNA(Trp) + 80 tRNA(Val) + 81 tRNA(Asp) + 55 tRNA (Glu) + PAS_chr2-1_0065_peptide  (cytoplasm)

15474. r_PAS_chr2-1_0067_peptide_translation
   1570 H2O + 785 ATP + 785 GTP + 10 L-Tyrosyl-tRNA(Tyr) + 22 L-Alanyl-tRNA(Ala) + 12 L-Arginyl-tRNA(Arg) + 16 L-Asparaginyl-tRNA(Asn) + 3 L-Cysteinyl-tRNA(Cys) + 18 L-Glutaminyl-tRNA(Gln) + 28 Glycyl-tRNA(Gly) + 8 L-Histidyl-tRNA(His) + 18 L-Isoleucyl-tRNA(Ile) + 40 L-Leucyl-tRNA(Leu) + 36 L-Lysine-tRNA (Lys) + 8 L-Methionyl-tRNA (Met) + 15 L-Phenylalanyl-tRNA(Phe) + 15 L-Prolyl-tRNA(Pro) + 34 L-Seryl-tRNA(Ser) + 24 L-Threonyl-tRNA(Thr) + 2 L-Tryptophanyl-tRNA(Trp) + 24 L-Valyl-tRNA(Val) + 19 L-Aspartyl-tRNA(Asp) + 40 L-Glutamyl-tRNA(Glu) -> 1570 H+ + 1570 Phosphate + 785 ADP + 785 GDP + 10 tRNA(Tyr) + 22 tRNA(Ala) + 12 tRNA(Arg) + 16 tRNA(Asn) + 3 tRNA(Cys) + 18 tRNA(Gln) + 28 tRNA(Gly) + 8 tRNA(His) + 18 tRNA(Ile) + 40 tRNA(Leu) + 36 tRNA(Lys) + 8 tRNA(Met) + 15 tRNA(Phe) + 15 tRNA(Pro) + 34 tRNA(Ser) + 24 tRNA(Thr) + 2 tRNA(Trp) + 24 tRNA(Val) + 19 tRNA(Asp) + 40 tRNA (Glu) + PAS_chr2-1_0067_peptide  (cytoplasm)

15475. r_PAS_chr2-1_0072_peptide_translation
   1986 H2O + 993 ATP + 993 GTP + 20 L-Tyrosyl-tRNA(Tyr) + 48 L-Alanyl-tRNA(Ala) + 20 L-Arginyl-tRNA(Arg) + 23 L-Asparaginyl-tRNA(Asn) + 2 L-Cysteinyl-tRNA(Cys) + 18 L-Glutaminyl-tRNA(Gln) + 36 Glycyl-tRNA(Gly) + 23 L-Histidyl-tRNA(His) + 29 L-Isoleucyl-tRNA(Ile) + 43 L-Leucyl-tRNA(Leu) + 38 L-Lysine-tRNA (Lys) + 12 L-Methionyl-tRNA (Met) + 23 L-Phenylalanyl-tRNA(Phe) + 17 L-Prolyl-tRNA(Pro) + 25 L-Seryl-tRNA(Ser) + 27 L-Threonyl-tRNA(Thr) + 15 L-Tryptophanyl-tRNA(Trp) + 31 L-Valyl-tRNA(Val) + 28 L-Aspartyl-tRNA(Asp) + 18 L-Glutamyl-tRNA(Glu) -> 1986 H+ + 1986 Phosphate + 993 ADP + 993 GDP + 20 tRNA(Tyr) + 48 tRNA(Ala) + 20 tRNA(Arg) + 23 tRNA(Asn) + 2 tRNA(Cys) + 18 tRNA(Gln) + 36 tRNA(Gly) + 23 tRNA(His) + 29 tRNA(Ile) + 43 tRNA(Leu) + 38 tRNA(Lys) + 12 tRNA(Met) + 23 tRNA(Phe) + 17 tRNA(Pro) + 25 tRNA(Ser) + 27 tRNA(Thr) + 15 tRNA(Trp) + 31 tRNA(Val) + 28 tRNA(Asp) + 18 tRNA (Glu) + PAS_chr2-1_0072_peptide  (cytoplasm)

15476. r_PAS_chr2-1_0089_peptide_translation
   4010 H2O + 2005 ATP + 2005 GTP + 35 L-Tyrosyl-tRNA(Tyr) + 63 L-Alanyl-tRNA(Ala) + 50 L-Arginyl-tRNA(Arg) + 42 L-Asparaginyl-tRNA(Asn) + 9 L-Cysteinyl-tRNA(Cys) + 46 L-Glutaminyl-tRNA(Gln) + 68 Glycyl-tRNA(Gly) + 32 L-Histidyl-tRNA(His) + 63 L-Isoleucyl-tRNA(Ile) + 83 L-Leucyl-tRNA(Leu) + 63 L-Lysine-tRNA (Lys) + 17 L-Methionyl-tRNA (Met) + 45 L-Phenylalanyl-tRNA(Phe) + 54 L-Prolyl-tRNA(Pro) + 83 L-Seryl-tRNA(Ser) + 43 L-Threonyl-tRNA(Thr) + 15 L-Tryptophanyl-tRNA(Trp) + 65 L-Valyl-tRNA(Val) + 55 L-Aspartyl-tRNA(Asp) + 71 L-Glutamyl-tRNA(Glu) -> 4010 H+ + 4010 Phosphate + 2005 ADP + 2005 GDP + 35 tRNA(Tyr) + 63 tRNA(Ala) + 50 tRNA(Arg) + 42 tRNA(Asn) + 9 tRNA(Cys) + 46 tRNA(Gln) + 68 tRNA(Gly) + 32 tRNA(His) + 63 tRNA(Ile) + 83 tRNA(Leu) + 63 tRNA(Lys) + 17 tRNA(Met) + 45 tRNA(Phe) + 54 tRNA(Pro) + 83 tRNA(Ser) + 43 tRNA(Thr) + 15 tRNA(Trp) + 65 tRNA(Val) + 55 tRNA(Asp) + 71 tRNA (Glu) + PAS_chr2-1_0089_peptide  (cytoplasm)

15477. r_PAS_chr2-1_0090_peptide_translation
   2050 H2O + 1025 ATP + 1025 GTP + 20 L-Tyrosyl-tRNA(Tyr) + 36 L-Alanyl-tRNA(Ala) + 16 L-Arginyl-tRNA(Arg) + 26 L-Asparaginyl-tRNA(Asn) + 8 L-Cysteinyl-tRNA(Cys) + 16 L-Glutaminyl-tRNA(Gln) + 32 Glycyl-tRNA(Gly) + 13 L-Histidyl-tRNA(His) + 37 L-Isoleucyl-tRNA(Ile) + 49 L-Leucyl-tRNA(Leu) + 51 L-Lysine-tRNA (Lys) + 14 L-Methionyl-tRNA (Met) + 20 L-Phenylalanyl-tRNA(Phe) + 28 L-Prolyl-tRNA(Pro) + 34 L-Seryl-tRNA(Ser) + 30 L-Threonyl-tRNA(Thr) + 6 L-Tryptophanyl-tRNA(Trp) + 22 L-Valyl-tRNA(Val) + 23 L-Aspartyl-tRNA(Asp) + 31 L-Glutamyl-tRNA(Glu) -> 2050 H+ + 2050 Phosphate + 1025 ADP + 1025 GDP + 20 tRNA(Tyr) + 36 tRNA(Ala) + 16 tRNA(Arg) + 26 tRNA(Asn) + 8 tRNA(Cys) + 16 tRNA(Gln) + 32 tRNA(Gly) + 13 tRNA(His) + 37 tRNA(Ile) + 49 tRNA(Leu) + 51 tRNA(Lys) + 14 tRNA(Met) + 20 tRNA(Phe) + 28 tRNA(Pro) + 34 tRNA(Ser) + 30 tRNA(Thr) + 6 tRNA(Trp) + 22 tRNA(Val) + 23 tRNA(Asp) + 31 tRNA (Glu) + PAS_chr2-1_0090_peptide  (cytoplasm)

15478. r_PAS_chr2-1_0093_peptide_translation
   1774 H2O + 887 ATP + 887 GTP + 18 L-Tyrosyl-tRNA(Tyr) + 24 L-Alanyl-tRNA(Ala) + 13 L-Arginyl-tRNA(Arg) + 28 L-Asparaginyl-tRNA(Asn) + L-Cysteinyl-tRNA(Cys) + 8 L-Glutaminyl-tRNA(Gln) + 34 Glycyl-tRNA(Gly) + 7 L-Histidyl-tRNA(His) + 55 L-Isoleucyl-tRNA(Ile) + 40 L-Leucyl-tRNA(Leu) + 36 L-Lysine-tRNA (Lys) + 3 L-Methionyl-tRNA (Met) + 22 L-Phenylalanyl-tRNA(Phe) + 17 L-Prolyl-tRNA(Pro) + 33 L-Seryl-tRNA(Ser) + 25 L-Threonyl-tRNA(Thr) + 2 L-Tryptophanyl-tRNA(Trp) + 26 L-Valyl-tRNA(Val) + 22 L-Aspartyl-tRNA(Asp) + 29 L-Glutamyl-tRNA(Glu) -> 1774 H+ + 1774 Phosphate + 887 ADP + 887 GDP + 18 tRNA(Tyr) + 24 tRNA(Ala) + 13 tRNA(Arg) + 28 tRNA(Asn) + tRNA(Cys) + 8 tRNA(Gln) + 34 tRNA(Gly) + 7 tRNA(His) + 55 tRNA(Ile) + 40 tRNA(Leu) + 36 tRNA(Lys) + 3 tRNA(Met) + 22 tRNA(Phe) + 17 tRNA(Pro) + 33 tRNA(Ser) + 25 tRNA(Thr) + 2 tRNA(Trp) + 26 tRNA(Val) + 22 tRNA(Asp) + 29 tRNA (Glu) + PAS_chr2-1_0093_peptide  (cytoplasm)

15479. r_PAS_chr2-1_0100_peptide_translation
   990 H2O + 495 ATP + 495 GTP + 4 L-Tyrosyl-tRNA(Tyr) + 22 L-Alanyl-tRNA(Ala) + 5 L-Arginyl-tRNA(Arg) + 13 L-Asparaginyl-tRNA(Asn) + 10 L-Glutaminyl-tRNA(Gln) + 10 Glycyl-tRNA(Gly) + 5 L-Histidyl-tRNA(His) + 10 L-Isoleucyl-tRNA(Ile) + 16 L-Leucyl-tRNA(Leu) + 23 L-Lysine-tRNA (Lys) + 3 L-Methionyl-tRNA (Met) + 5 L-Phenylalanyl-tRNA(Phe) + 9 L-Prolyl-tRNA(Pro) + 20 L-Seryl-tRNA(Ser) + 12 L-Threonyl-tRNA(Thr) + L-Tryptophanyl-tRNA(Trp) + 19 L-Valyl-tRNA(Val) + 21 L-Aspartyl-tRNA(Asp) + 39 L-Glutamyl-tRNA(Glu) -> 990 H+ + 990 Phosphate + 495 ADP + 495 GDP + 4 tRNA(Tyr) + 22 tRNA(Ala) + 5 tRNA(Arg) + 13 tRNA(Asn) + 10 tRNA(Gln) + 10 tRNA(Gly) + 5 tRNA(His) + 10 tRNA(Ile) + 16 tRNA(Leu) + 23 tRNA(Lys) + 3 tRNA(Met) + 5 tRNA(Phe) + 9 tRNA(Pro) + 20 tRNA(Ser) + 12 tRNA(Thr) + tRNA(Trp) + 19 tRNA(Val) + 21 tRNA(Asp) + 39 tRNA (Glu) + PAS_chr2-1_0100_peptide  (cytoplasm)

15480. r_PAS_chr2-1_0101_peptide_translation
   1398 H2O + 699 ATP + 699 GTP + 11 L-Tyrosyl-tRNA(Tyr) + 15 L-Alanyl-tRNA(Ala) + 13 L-Arginyl-tRNA(Arg) + 17 L-Asparaginyl-tRNA(Asn) + 5 L-Cysteinyl-tRNA(Cys) + 16 L-Glutaminyl-tRNA(Gln) + 15 Glycyl-tRNA(Gly) + 9 L-Histidyl-tRNA(His) + 24 L-Isoleucyl-tRNA(Ile) + 37 L-Leucyl-tRNA(Leu) + 31 L-Lysine-tRNA (Lys) + 8 L-Methionyl-tRNA (Met) + 18 L-Phenylalanyl-tRNA(Phe) + 6 L-Prolyl-tRNA(Pro) + 28 L-Seryl-tRNA(Ser) + 20 L-Threonyl-tRNA(Thr) + 3 L-Tryptophanyl-tRNA(Trp) + 23 L-Valyl-tRNA(Val) + 30 L-Aspartyl-tRNA(Asp) + 20 L-Glutamyl-tRNA(Glu) -> 1398 H+ + 1398 Phosphate + 699 ADP + 699 GDP + 11 tRNA(Tyr) + 15 tRNA(Ala) + 13 tRNA(Arg) + 17 tRNA(Asn) + 5 tRNA(Cys) + 16 tRNA(Gln) + 15 tRNA(Gly) + 9 tRNA(His) + 24 tRNA(Ile) + 37 tRNA(Leu) + 31 tRNA(Lys) + 8 tRNA(Met) + 18 tRNA(Phe) + 6 tRNA(Pro) + 28 tRNA(Ser) + 20 tRNA(Thr) + 3 tRNA(Trp) + 23 tRNA(Val) + 30 tRNA(Asp) + 20 tRNA (Glu) + PAS_chr2-1_0101_peptide  (cytoplasm)

15481. r_PAS_chr2-1_0103_peptide_translation
   1878 H2O + 939 ATP + 939 GTP + 28 L-Tyrosyl-tRNA(Tyr) + 30 L-Alanyl-tRNA(Ala) + 20 L-Arginyl-tRNA(Arg) + 25 L-Asparaginyl-tRNA(Asn) + 8 L-Cysteinyl-tRNA(Cys) + 17 L-Glutaminyl-tRNA(Gln) + 32 Glycyl-tRNA(Gly) + 7 L-Histidyl-tRNA(His) + 19 L-Isoleucyl-tRNA(Ile) + 55 L-Leucyl-tRNA(Leu) + 13 L-Lysine-tRNA (Lys) + 6 L-Methionyl-tRNA (Met) + 25 L-Phenylalanyl-tRNA(Phe) + 21 L-Prolyl-tRNA(Pro) + 35 L-Seryl-tRNA(Ser) + 29 L-Threonyl-tRNA(Thr) + 5 L-Tryptophanyl-tRNA(Trp) + 26 L-Valyl-tRNA(Val) + 34 L-Aspartyl-tRNA(Asp) + 34 L-Glutamyl-tRNA(Glu) -> 1878 H+ + 1878 Phosphate + 939 ADP + 939 GDP + 28 tRNA(Tyr) + 30 tRNA(Ala) + 20 tRNA(Arg) + 25 tRNA(Asn) + 8 tRNA(Cys) + 17 tRNA(Gln) + 32 tRNA(Gly) + 7 tRNA(His) + 19 tRNA(Ile) + 55 tRNA(Leu) + 13 tRNA(Lys) + 6 tRNA(Met) + 25 tRNA(Phe) + 21 tRNA(Pro) + 35 tRNA(Ser) + 29 tRNA(Thr) + 5 tRNA(Trp) + 26 tRNA(Val) + 34 tRNA(Asp) + 34 tRNA (Glu) + PAS_chr2-1_0103_peptide  (cytoplasm)

15482. r_PAS_chr2-1_0107_peptide_translation
   1790 H2O + 895 ATP + 895 GTP + 14 L-Tyrosyl-tRNA(Tyr) + 31 L-Alanyl-tRNA(Ala) + 19 L-Arginyl-tRNA(Arg) + 20 L-Asparaginyl-tRNA(Asn) + 8 L-Cysteinyl-tRNA(Cys) + 18 L-Glutaminyl-tRNA(Gln) + 27 Glycyl-tRNA(Gly) + 11 L-Histidyl-tRNA(His) + 25 L-Isoleucyl-tRNA(Ile) + 38 L-Leucyl-tRNA(Leu) + 30 L-Lysine-tRNA (Lys) + 8 L-Methionyl-tRNA (Met) + 32 L-Phenylalanyl-tRNA(Phe) + 23 L-Prolyl-tRNA(Pro) + 32 L-Seryl-tRNA(Ser) + 22 L-Threonyl-tRNA(Thr) + 7 L-Tryptophanyl-tRNA(Trp) + 25 L-Valyl-tRNA(Val) + 23 L-Aspartyl-tRNA(Asp) + 34 L-Glutamyl-tRNA(Glu) -> 1790 H+ + 1790 Phosphate + 895 ADP + 895 GDP + 14 tRNA(Tyr) + 31 tRNA(Ala) + 19 tRNA(Arg) + 20 tRNA(Asn) + 8 tRNA(Cys) + 18 tRNA(Gln) + 27 tRNA(Gly) + 11 tRNA(His) + 25 tRNA(Ile) + 38 tRNA(Leu) + 30 tRNA(Lys) + 8 tRNA(Met) + 32 tRNA(Phe) + 23 tRNA(Pro) + 32 tRNA(Ser) + 22 tRNA(Thr) + 7 tRNA(Trp) + 25 tRNA(Val) + 23 tRNA(Asp) + 34 tRNA (Glu) + PAS_chr2-1_0107_peptide  (cytoplasm)

15483. r_PAS_chr2-1_0110_peptide_translation
   1802 H2O + 901 ATP + 901 GTP + 24 L-Tyrosyl-tRNA(Tyr) + 22 L-Alanyl-tRNA(Ala) + 28 L-Arginyl-tRNA(Arg) + 19 L-Asparaginyl-tRNA(Asn) + 5 L-Cysteinyl-tRNA(Cys) + 15 L-Glutaminyl-tRNA(Gln) + 20 Glycyl-tRNA(Gly) + 7 L-Histidyl-tRNA(His) + 38 L-Isoleucyl-tRNA(Ile) + 39 L-Leucyl-tRNA(Leu) + 32 L-Lysine-tRNA (Lys) + 13 L-Methionyl-tRNA (Met) + 12 L-Phenylalanyl-tRNA(Phe) + 17 L-Prolyl-tRNA(Pro) + 35 L-Seryl-tRNA(Ser) + 20 L-Threonyl-tRNA(Thr) + 7 L-Tryptophanyl-tRNA(Trp) + 29 L-Valyl-tRNA(Val) + 30 L-Aspartyl-tRNA(Asp) + 38 L-Glutamyl-tRNA(Glu) -> 1802 H+ + 1802 Phosphate + 901 ADP + 901 GDP + 24 tRNA(Tyr) + 22 tRNA(Ala) + 28 tRNA(Arg) + 19 tRNA(Asn) + 5 tRNA(Cys) + 15 tRNA(Gln) + 20 tRNA(Gly) + 7 tRNA(His) + 38 tRNA(Ile) + 39 tRNA(Leu) + 32 tRNA(Lys) + 13 tRNA(Met) + 12 tRNA(Phe) + 17 tRNA(Pro) + 35 tRNA(Ser) + 20 tRNA(Thr) + 7 tRNA(Trp) + 29 tRNA(Val) + 30 tRNA(Asp) + 38 tRNA (Glu) + PAS_chr2-1_0110_peptide  (cytoplasm)

15484. r_PAS_chr2-1_0111_peptide_translation
   898 H2O + 449 ATP + 449 GTP + 8 L-Tyrosyl-tRNA(Tyr) + 8 L-Alanyl-tRNA(Ala) + 13 L-Arginyl-tRNA(Arg) + 10 L-Asparaginyl-tRNA(Asn) + 2 L-Cysteinyl-tRNA(Cys) + 10 L-Glutaminyl-tRNA(Gln) + 15 Glycyl-tRNA(Gly) + 4 L-Histidyl-tRNA(His) + 22 L-Isoleucyl-tRNA(Ile) + 27 L-Leucyl-tRNA(Leu) + 18 L-Lysine-tRNA (Lys) + 3 L-Methionyl-tRNA (Met) + 6 L-Phenylalanyl-tRNA(Phe) + 14 L-Prolyl-tRNA(Pro) + 15 L-Seryl-tRNA(Ser) + 10 L-Threonyl-tRNA(Thr) + 2 L-Tryptophanyl-tRNA(Trp) + 9 L-Valyl-tRNA(Val) + 14 L-Aspartyl-tRNA(Asp) + 14 L-Glutamyl-tRNA(Glu) -> 898 H+ + 898 Phosphate + 449 ADP + 449 GDP + 8 tRNA(Tyr) + 8 tRNA(Ala) + 13 tRNA(Arg) + 10 tRNA(Asn) + 2 tRNA(Cys) + 10 tRNA(Gln) + 15 tRNA(Gly) + 4 tRNA(His) + 22 tRNA(Ile) + 27 tRNA(Leu) + 18 tRNA(Lys) + 3 tRNA(Met) + 6 tRNA(Phe) + 14 tRNA(Pro) + 15 tRNA(Ser) + 10 tRNA(Thr) + 2 tRNA(Trp) + 9 tRNA(Val) + 14 tRNA(Asp) + 14 tRNA (Glu) + PAS_chr2-1_0111_peptide  (cytoplasm)

15485. r_PAS_chr2-1_0115_peptide_translation
   2178 H2O + 1089 ATP + 1089 GTP + 23 L-Tyrosyl-tRNA(Tyr) + 35 L-Alanyl-tRNA(Ala) + 37 L-Arginyl-tRNA(Arg) + 19 L-Asparaginyl-tRNA(Asn) + 7 L-Cysteinyl-tRNA(Cys) + 15 L-Glutaminyl-tRNA(Gln) + 35 Glycyl-tRNA(Gly) + 13 L-Histidyl-tRNA(His) + 26 L-Isoleucyl-tRNA(Ile) + 55 L-Leucyl-tRNA(Leu) + 33 L-Lysine-tRNA (Lys) + 8 L-Methionyl-tRNA (Met) + 32 L-Phenylalanyl-tRNA(Phe) + 39 L-Prolyl-tRNA(Pro) + 32 L-Seryl-tRNA(Ser) + 29 L-Threonyl-tRNA(Thr) + 9 L-Tryptophanyl-tRNA(Trp) + 33 L-Valyl-tRNA(Val) + 35 L-Aspartyl-tRNA(Asp) + 29 L-Glutamyl-tRNA(Glu) -> 2178 H+ + 2178 Phosphate + 1089 ADP + 1089 GDP + 23 tRNA(Tyr) + 35 tRNA(Ala) + 37 tRNA(Arg) + 19 tRNA(Asn) + 7 tRNA(Cys) + 15 tRNA(Gln) + 35 tRNA(Gly) + 13 tRNA(His) + 26 tRNA(Ile) + 55 tRNA(Leu) + 33 tRNA(Lys) + 8 tRNA(Met) + 32 tRNA(Phe) + 39 tRNA(Pro) + 32 tRNA(Ser) + 29 tRNA(Thr) + 9 tRNA(Trp) + 33 tRNA(Val) + 35 tRNA(Asp) + 29 tRNA (Glu) + PAS_chr2-1_0115_peptide  (cytoplasm)

15486. r_PAS_chr2-1_0120_peptide_translation
   1470 H2O + 735 ATP + 735 GTP + 13 L-Tyrosyl-tRNA(Tyr) + 23 L-Alanyl-tRNA(Ala) + 14 L-Arginyl-tRNA(Arg) + 20 L-Asparaginyl-tRNA(Asn) + 5 L-Cysteinyl-tRNA(Cys) + 10 L-Glutaminyl-tRNA(Gln) + 26 Glycyl-tRNA(Gly) + 6 L-Histidyl-tRNA(His) + 24 L-Isoleucyl-tRNA(Ile) + 36 L-Leucyl-tRNA(Leu) + 25 L-Lysine-tRNA (Lys) + 10 L-Methionyl-tRNA (Met) + 12 L-Phenylalanyl-tRNA(Phe) + 16 L-Prolyl-tRNA(Pro) + 37 L-Seryl-tRNA(Ser) + 25 L-Threonyl-tRNA(Thr) + L-Tryptophanyl-tRNA(Trp) + 27 L-Valyl-tRNA(Val) + 16 L-Aspartyl-tRNA(Asp) + 21 L-Glutamyl-tRNA(Glu) -> 1470 H+ + 1470 Phosphate + 735 ADP + 735 GDP + 13 tRNA(Tyr) + 23 tRNA(Ala) + 14 tRNA(Arg) + 20 tRNA(Asn) + 5 tRNA(Cys) + 10 tRNA(Gln) + 26 tRNA(Gly) + 6 tRNA(His) + 24 tRNA(Ile) + 36 tRNA(Leu) + 25 tRNA(Lys) + 10 tRNA(Met) + 12 tRNA(Phe) + 16 tRNA(Pro) + 37 tRNA(Ser) + 25 tRNA(Thr) + tRNA(Trp) + 27 tRNA(Val) + 16 tRNA(Asp) + 21 tRNA (Glu) + PAS_chr2-1_0120_peptide  (cytoplasm)

15487. r_PAS_chr2-1_0121_peptide_translation
   850 H2O + 425 ATP + 425 GTP + 3 L-Tyrosyl-tRNA(Tyr) + 14 L-Alanyl-tRNA(Ala) + 10 L-Arginyl-tRNA(Arg) + 11 L-Asparaginyl-tRNA(Asn) + L-Cysteinyl-tRNA(Cys) + 10 L-Glutaminyl-tRNA(Gln) + 16 Glycyl-tRNA(Gly) + 6 L-Histidyl-tRNA(His) + 25 L-Isoleucyl-tRNA(Ile) + 22 L-Leucyl-tRNA(Leu) + 18 L-Lysine-tRNA (Lys) + 4 L-Methionyl-tRNA (Met) + 4 L-Phenylalanyl-tRNA(Phe) + 8 L-Prolyl-tRNA(Pro) + 14 L-Seryl-tRNA(Ser) + 4 L-Threonyl-tRNA(Thr) + 2 L-Tryptophanyl-tRNA(Trp) + 12 L-Valyl-tRNA(Val) + 8 L-Aspartyl-tRNA(Asp) + 20 L-Glutamyl-tRNA(Glu) -> 850 H+ + 850 Phosphate + 425 ADP + 425 GDP + 3 tRNA(Tyr) + 14 tRNA(Ala) + 10 tRNA(Arg) + 11 tRNA(Asn) + tRNA(Cys) + 10 tRNA(Gln) + 16 tRNA(Gly) + 6 tRNA(His) + 25 tRNA(Ile) + 22 tRNA(Leu) + 18 tRNA(Lys) + 4 tRNA(Met) + 4 tRNA(Phe) + 8 tRNA(Pro) + 14 tRNA(Ser) + 4 tRNA(Thr) + 2 tRNA(Trp) + 12 tRNA(Val) + 8 tRNA(Asp) + 20 tRNA (Glu) + PAS_chr2-1_0121_peptide  (cytoplasm)

15488. r_PAS_chr2-1_0123_peptide_translation
   4086 H2O + 2043 ATP + 2043 GTP + 45 L-Tyrosyl-tRNA(Tyr) + 42 L-Alanyl-tRNA(Ala) + 47 L-Arginyl-tRNA(Arg) + 52 L-Asparaginyl-tRNA(Asn) + 17 L-Cysteinyl-tRNA(Cys) + 41 L-Glutaminyl-tRNA(Gln) + 51 Glycyl-tRNA(Gly) + 29 L-Histidyl-tRNA(His) + 68 L-Isoleucyl-tRNA(Ile) + 102 L-Leucyl-tRNA(Leu) + 80 L-Lysine-tRNA (Lys) + 14 L-Methionyl-tRNA (Met) + 36 L-Phenylalanyl-tRNA(Phe) + 42 L-Prolyl-tRNA(Pro) + 91 L-Seryl-tRNA(Ser) + 56 L-Threonyl-tRNA(Thr) + 18 L-Tryptophanyl-tRNA(Trp) + 64 L-Valyl-tRNA(Val) + 70 L-Aspartyl-tRNA(Asp) + 56 L-Glutamyl-tRNA(Glu) -> 4086 H+ + 4086 Phosphate + 2043 ADP + 2043 GDP + 45 tRNA(Tyr) + 42 tRNA(Ala) + 47 tRNA(Arg) + 52 tRNA(Asn) + 17 tRNA(Cys) + 41 tRNA(Gln) + 51 tRNA(Gly) + 29 tRNA(His) + 68 tRNA(Ile) + 102 tRNA(Leu) + 80 tRNA(Lys) + 14 tRNA(Met) + 36 tRNA(Phe) + 42 tRNA(Pro) + 91 tRNA(Ser) + 56 tRNA(Thr) + 18 tRNA(Trp) + 64 tRNA(Val) + 70 tRNA(Asp) + 56 tRNA (Glu) + PAS_chr2-1_0123_peptide  (cytoplasm)

15489. r_PAS_chr2-1_0125_peptide_translation
   4914 H2O + 2457 ATP + 2457 GTP + 43 L-Tyrosyl-tRNA(Tyr) + 67 L-Alanyl-tRNA(Ala) + 86 L-Arginyl-tRNA(Arg) + 43 L-Asparaginyl-tRNA(Asn) + 17 L-Cysteinyl-tRNA(Cys) + 53 L-Glutaminyl-tRNA(Gln) + 83 Glycyl-tRNA(Gly) + 31 L-Histidyl-tRNA(His) + 89 L-Isoleucyl-tRNA(Ile) + 101 L-Leucyl-tRNA(Leu) + 71 L-Lysine-tRNA (Lys) + 45 L-Methionyl-tRNA (Met) + 46 L-Phenylalanyl-tRNA(Phe) + 55 L-Prolyl-tRNA(Pro) + 78 L-Seryl-tRNA(Ser) + 77 L-Threonyl-tRNA(Thr) + 9 L-Tryptophanyl-tRNA(Trp) + 66 L-Valyl-tRNA(Val) + 77 L-Aspartyl-tRNA(Asp) + 91 L-Glutamyl-tRNA(Glu) -> 4914 H+ + 4914 Phosphate + 2457 ADP + 2457 GDP + 43 tRNA(Tyr) + 67 tRNA(Ala) + 86 tRNA(Arg) + 43 tRNA(Asn) + 17 tRNA(Cys) + 53 tRNA(Gln) + 83 tRNA(Gly) + 31 tRNA(His) + 89 tRNA(Ile) + 101 tRNA(Leu) + 71 tRNA(Lys) + 45 tRNA(Met) + 46 tRNA(Phe) + 55 tRNA(Pro) + 78 tRNA(Ser) + 77 tRNA(Thr) + 9 tRNA(Trp) + 66 tRNA(Val) + 77 tRNA(Asp) + 91 tRNA (Glu) + PAS_chr2-1_0125_peptide  (cytoplasm)

15490. r_PAS_chr2-1_0129_peptide_translation
   2350 H2O + 1175 ATP + 1175 GTP + 25 L-Tyrosyl-tRNA(Tyr) + 55 L-Alanyl-tRNA(Ala) + 23 L-Arginyl-tRNA(Arg) + 29 L-Asparaginyl-tRNA(Asn) + 9 L-Cysteinyl-tRNA(Cys) + 11 L-Glutaminyl-tRNA(Gln) + 46 Glycyl-tRNA(Gly) + 8 L-Histidyl-tRNA(His) + 51 L-Isoleucyl-tRNA(Ile) + 57 L-Leucyl-tRNA(Leu) + 24 L-Lysine-tRNA (Lys) + 17 L-Methionyl-tRNA (Met) + 41 L-Phenylalanyl-tRNA(Phe) + 25 L-Prolyl-tRNA(Pro) + 43 L-Seryl-tRNA(Ser) + 30 L-Threonyl-tRNA(Thr) + 14 L-Tryptophanyl-tRNA(Trp) + 39 L-Valyl-tRNA(Val) + 18 L-Aspartyl-tRNA(Asp) + 22 L-Glutamyl-tRNA(Glu) -> 2350 H+ + 2350 Phosphate + 1175 ADP + 1175 GDP + 25 tRNA(Tyr) + 55 tRNA(Ala) + 23 tRNA(Arg) + 29 tRNA(Asn) + 9 tRNA(Cys) + 11 tRNA(Gln) + 46 tRNA(Gly) + 8 tRNA(His) + 51 tRNA(Ile) + 57 tRNA(Leu) + 24 tRNA(Lys) + 17 tRNA(Met) + 41 tRNA(Phe) + 25 tRNA(Pro) + 43 tRNA(Ser) + 30 tRNA(Thr) + 14 tRNA(Trp) + 39 tRNA(Val) + 18 tRNA(Asp) + 22 tRNA (Glu) + PAS_chr2-1_0129_peptide  (cytoplasm)

15491. r_PAS_chr2-1_0140_peptide_translation
   2718 H2O + 1359 ATP + 1359 GTP + 22 L-Tyrosyl-tRNA(Tyr) + 56 L-Alanyl-tRNA(Ala) + 27 L-Arginyl-tRNA(Arg) + 26 L-Asparaginyl-tRNA(Asn) + L-Cysteinyl-tRNA(Cys) + 19 L-Glutaminyl-tRNA(Gln) + 55 Glycyl-tRNA(Gly) + 6 L-Histidyl-tRNA(His) + 40 L-Isoleucyl-tRNA(Ile) + 63 L-Leucyl-tRNA(Leu) + 55 L-Lysine-tRNA (Lys) + 11 L-Methionyl-tRNA (Met) + 22 L-Phenylalanyl-tRNA(Phe) + 25 L-Prolyl-tRNA(Pro) + 35 L-Seryl-tRNA(Ser) + 47 L-Threonyl-tRNA(Thr) + L-Tryptophanyl-tRNA(Trp) + 53 L-Valyl-tRNA(Val) + 59 L-Aspartyl-tRNA(Asp) + 56 L-Glutamyl-tRNA(Glu) -> 2718 H+ + 2718 Phosphate + 1359 ADP + 1359 GDP + 22 tRNA(Tyr) + 56 tRNA(Ala) + 27 tRNA(Arg) + 26 tRNA(Asn) + tRNA(Cys) + 19 tRNA(Gln) + 55 tRNA(Gly) + 6 tRNA(His) + 40 tRNA(Ile) + 63 tRNA(Leu) + 55 tRNA(Lys) + 11 tRNA(Met) + 22 tRNA(Phe) + 25 tRNA(Pro) + 35 tRNA(Ser) + 47 tRNA(Thr) + tRNA(Trp) + 53 tRNA(Val) + 59 tRNA(Asp) + 56 tRNA (Glu) + PAS_chr2-1_0140_peptide  (cytoplasm)

15492. r_PAS_chr2-1_0146_peptide_translation
   670 H2O + 335 ATP + 335 GTP + 11 L-Tyrosyl-tRNA(Tyr) + 9 L-Alanyl-tRNA(Ala) + 7 L-Arginyl-tRNA(Arg) + 12 L-Asparaginyl-tRNA(Asn) + 6 L-Glutaminyl-tRNA(Gln) + 8 Glycyl-tRNA(Gly) + 5 L-Histidyl-tRNA(His) + 7 L-Isoleucyl-tRNA(Ile) + 18 L-Leucyl-tRNA(Leu) + 13 L-Lysine-tRNA (Lys) + 4 L-Methionyl-tRNA (Met) + 6 L-Phenylalanyl-tRNA(Phe) + 6 L-Prolyl-tRNA(Pro) + 10 L-Seryl-tRNA(Ser) + 8 L-Threonyl-tRNA(Thr) + 14 L-Valyl-tRNA(Val) + 8 L-Aspartyl-tRNA(Asp) + 15 L-Glutamyl-tRNA(Glu) -> 670 H+ + 670 Phosphate + 335 ADP + 335 GDP + 11 tRNA(Tyr) + 9 tRNA(Ala) + 7 tRNA(Arg) + 12 tRNA(Asn) + 6 tRNA(Gln) + 8 tRNA(Gly) + 5 tRNA(His) + 7 tRNA(Ile) + 18 tRNA(Leu) + 13 tRNA(Lys) + 4 tRNA(Met) + 6 tRNA(Phe) + 6 tRNA(Pro) + 10 tRNA(Ser) + 8 tRNA(Thr) + 14 tRNA(Val) + 8 tRNA(Asp) + 15 tRNA (Glu) + PAS_chr2-1_0146_peptide  (cytoplasm)

15493. r_PAS_chr2-1_0158_peptide_translation
   2158 H2O + 1079 ATP + 1079 GTP + 25 L-Tyrosyl-tRNA(Tyr) + 29 L-Alanyl-tRNA(Ala) + 28 L-Arginyl-tRNA(Arg) + 24 L-Asparaginyl-tRNA(Asn) + 3 L-Cysteinyl-tRNA(Cys) + 21 L-Glutaminyl-tRNA(Gln) + 31 Glycyl-tRNA(Gly) + 14 L-Histidyl-tRNA(His) + 34 L-Isoleucyl-tRNA(Ile) + 45 L-Leucyl-tRNA(Leu) + 35 L-Lysine-tRNA (Lys) + 12 L-Methionyl-tRNA (Met) + 20 L-Phenylalanyl-tRNA(Phe) + 28 L-Prolyl-tRNA(Pro) + 40 L-Seryl-tRNA(Ser) + 34 L-Threonyl-tRNA(Thr) + 2 L-Tryptophanyl-tRNA(Trp) + 39 L-Valyl-tRNA(Val) + 37 L-Aspartyl-tRNA(Asp) + 38 L-Glutamyl-tRNA(Glu) -> 2158 H+ + 2158 Phosphate + 1079 ADP + 1079 GDP + 25 tRNA(Tyr) + 29 tRNA(Ala) + 28 tRNA(Arg) + 24 tRNA(Asn) + 3 tRNA(Cys) + 21 tRNA(Gln) + 31 tRNA(Gly) + 14 tRNA(His) + 34 tRNA(Ile) + 45 tRNA(Leu) + 35 tRNA(Lys) + 12 tRNA(Met) + 20 tRNA(Phe) + 28 tRNA(Pro) + 40 tRNA(Ser) + 34 tRNA(Thr) + 2 tRNA(Trp) + 39 tRNA(Val) + 37 tRNA(Asp) + 38 tRNA (Glu) + PAS_chr2-1_0158_peptide  (cytoplasm)

15494. r_PAS_chr2-1_0160_peptide_translation
   3078 H2O + 1539 ATP + 1539 GTP + 26 L-Tyrosyl-tRNA(Tyr) + 69 L-Alanyl-tRNA(Ala) + 34 L-Arginyl-tRNA(Arg) + 30 L-Asparaginyl-tRNA(Asn) + 2 L-Cysteinyl-tRNA(Cys) + 27 L-Glutaminyl-tRNA(Gln) + 41 Glycyl-tRNA(Gly) + 12 L-Histidyl-tRNA(His) + 43 L-Isoleucyl-tRNA(Ile) + 65 L-Leucyl-tRNA(Leu) + 63 L-Lysine-tRNA (Lys) + 9 L-Methionyl-tRNA (Met) + 38 L-Phenylalanyl-tRNA(Phe) + 36 L-Prolyl-tRNA(Pro) + 54 L-Seryl-tRNA(Ser) + 35 L-Threonyl-tRNA(Thr) + 9 L-Tryptophanyl-tRNA(Trp) + 70 L-Valyl-tRNA(Val) + 49 L-Aspartyl-tRNA(Asp) + 57 L-Glutamyl-tRNA(Glu) -> 3078 H+ + 3078 Phosphate + 1539 ADP + 1539 GDP + 26 tRNA(Tyr) + 69 tRNA(Ala) + 34 tRNA(Arg) + 30 tRNA(Asn) + 2 tRNA(Cys) + 27 tRNA(Gln) + 41 tRNA(Gly) + 12 tRNA(His) + 43 tRNA(Ile) + 65 tRNA(Leu) + 63 tRNA(Lys) + 9 tRNA(Met) + 38 tRNA(Phe) + 36 tRNA(Pro) + 54 tRNA(Ser) + 35 tRNA(Thr) + 9 tRNA(Trp) + 70 tRNA(Val) + 49 tRNA(Asp) + 57 tRNA (Glu) + PAS_chr2-1_0160_peptide  (cytoplasm)

15495. r_PAS_chr2-1_0163_peptide_translation
   4378 H2O + 2189 ATP + 2189 GTP + 44 L-Tyrosyl-tRNA(Tyr) + 63 L-Alanyl-tRNA(Ala) + 55 L-Arginyl-tRNA(Arg) + 59 L-Asparaginyl-tRNA(Asn) + 21 L-Cysteinyl-tRNA(Cys) + 45 L-Glutaminyl-tRNA(Gln) + 54 Glycyl-tRNA(Gly) + 17 L-Histidyl-tRNA(His) + 69 L-Isoleucyl-tRNA(Ile) + 102 L-Leucyl-tRNA(Leu) + 84 L-Lysine-tRNA (Lys) + 26 L-Methionyl-tRNA (Met) + 50 L-Phenylalanyl-tRNA(Phe) + 47 L-Prolyl-tRNA(Pro) + 77 L-Seryl-tRNA(Ser) + 64 L-Threonyl-tRNA(Thr) + 8 L-Tryptophanyl-tRNA(Trp) + 70 L-Valyl-tRNA(Val) + 66 L-Aspartyl-tRNA(Asp) + 73 L-Glutamyl-tRNA(Glu) -> 4378 H+ + 4378 Phosphate + 2189 ADP + 2189 GDP + 44 tRNA(Tyr) + 63 tRNA(Ala) + 55 tRNA(Arg) + 59 tRNA(Asn) + 21 tRNA(Cys) + 45 tRNA(Gln) + 54 tRNA(Gly) + 17 tRNA(His) + 69 tRNA(Ile) + 102 tRNA(Leu) + 84 tRNA(Lys) + 26 tRNA(Met) + 50 tRNA(Phe) + 47 tRNA(Pro) + 77 tRNA(Ser) + 64 tRNA(Thr) + 8 tRNA(Trp) + 70 tRNA(Val) + 66 tRNA(Asp) + 73 tRNA (Glu) + PAS_chr2-1_0163_peptide  (cytoplasm)

15496. r_PAS_chr2-1_0166_peptide_translation
   1394 H2O + 697 ATP + 697 GTP + 16 L-Tyrosyl-tRNA(Tyr) + 27 L-Alanyl-tRNA(Ala) + 14 L-Arginyl-tRNA(Arg) + 11 L-Asparaginyl-tRNA(Asn) + 2 L-Cysteinyl-tRNA(Cys) + 12 L-Glutaminyl-tRNA(Gln) + 32 Glycyl-tRNA(Gly) + 10 L-Histidyl-tRNA(His) + 16 L-Isoleucyl-tRNA(Ile) + 37 L-Leucyl-tRNA(Leu) + 13 L-Lysine-tRNA (Lys) + 10 L-Methionyl-tRNA (Met) + 19 L-Phenylalanyl-tRNA(Phe) + 13 L-Prolyl-tRNA(Pro) + 38 L-Seryl-tRNA(Ser) + 27 L-Threonyl-tRNA(Thr) + 6 L-Tryptophanyl-tRNA(Trp) + 20 L-Valyl-tRNA(Val) + 10 L-Aspartyl-tRNA(Asp) + 15 L-Glutamyl-tRNA(Glu) -> 1394 H+ + 1394 Phosphate + 697 ADP + 697 GDP + 16 tRNA(Tyr) + 27 tRNA(Ala) + 14 tRNA(Arg) + 11 tRNA(Asn) + 2 tRNA(Cys) + 12 tRNA(Gln) + 32 tRNA(Gly) + 10 tRNA(His) + 16 tRNA(Ile) + 37 tRNA(Leu) + 13 tRNA(Lys) + 10 tRNA(Met) + 19 tRNA(Phe) + 13 tRNA(Pro) + 38 tRNA(Ser) + 27 tRNA(Thr) + 6 tRNA(Trp) + 20 tRNA(Val) + 10 tRNA(Asp) + 15 tRNA (Glu) + PAS_chr2-1_0166_peptide  (cytoplasm)

15497. r_PAS_chr2-1_0168_peptide_translation
   3350 H2O + 1675 ATP + 1675 GTP + 31 L-Tyrosyl-tRNA(Tyr) + 58 L-Alanyl-tRNA(Ala) + 36 L-Arginyl-tRNA(Arg) + 52 L-Asparaginyl-tRNA(Asn) + 6 L-Cysteinyl-tRNA(Cys) + 39 L-Glutaminyl-tRNA(Gln) + 61 Glycyl-tRNA(Gly) + 13 L-Histidyl-tRNA(His) + 73 L-Isoleucyl-tRNA(Ile) + 75 L-Leucyl-tRNA(Leu) + 57 L-Lysine-tRNA (Lys) + 10 L-Methionyl-tRNA (Met) + 27 L-Phenylalanyl-tRNA(Phe) + 34 L-Prolyl-tRNA(Pro) + 65 L-Seryl-tRNA(Ser) + 40 L-Threonyl-tRNA(Thr) + 8 L-Tryptophanyl-tRNA(Trp) + 58 L-Valyl-tRNA(Val) + 43 L-Aspartyl-tRNA(Asp) + 51 L-Glutamyl-tRNA(Glu) -> 3350 H+ + 3350 Phosphate + 1675 ADP + 1675 GDP + 31 tRNA(Tyr) + 58 tRNA(Ala) + 36 tRNA(Arg) + 52 tRNA(Asn) + 6 tRNA(Cys) + 39 tRNA(Gln) + 61 tRNA(Gly) + 13 tRNA(His) + 73 tRNA(Ile) + 75 tRNA(Leu) + 57 tRNA(Lys) + 10 tRNA(Met) + 27 tRNA(Phe) + 34 tRNA(Pro) + 65 tRNA(Ser) + 40 tRNA(Thr) + 8 tRNA(Trp) + 58 tRNA(Val) + 43 tRNA(Asp) + 51 tRNA (Glu) + PAS_chr2-1_0168_peptide  (cytoplasm)

15498. r_PAS_chr2-1_0173_peptide_translation
   3426 H2O + 1713 ATP + 1713 GTP + 33 L-Tyrosyl-tRNA(Tyr) + 48 L-Alanyl-tRNA(Ala) + 35 L-Arginyl-tRNA(Arg) + 53 L-Asparaginyl-tRNA(Asn) + 5 L-Cysteinyl-tRNA(Cys) + 37 L-Glutaminyl-tRNA(Gln) + 51 Glycyl-tRNA(Gly) + 19 L-Histidyl-tRNA(His) + 67 L-Isoleucyl-tRNA(Ile) + 80 L-Leucyl-tRNA(Leu) + 58 L-Lysine-tRNA (Lys) + 7 L-Methionyl-tRNA (Met) + 42 L-Phenylalanyl-tRNA(Phe) + 31 L-Prolyl-tRNA(Pro) + 53 L-Seryl-tRNA(Ser) + 44 L-Threonyl-tRNA(Thr) + 19 L-Tryptophanyl-tRNA(Trp) + 61 L-Valyl-tRNA(Val) + 50 L-Aspartyl-tRNA(Asp) + 63 L-Glutamyl-tRNA(Glu) -> 3426 H+ + 3426 Phosphate + 1713 ADP + 1713 GDP + 33 tRNA(Tyr) + 48 tRNA(Ala) + 35 tRNA(Arg) + 53 tRNA(Asn) + 5 tRNA(Cys) + 37 tRNA(Gln) + 51 tRNA(Gly) + 19 tRNA(His) + 67 tRNA(Ile) + 80 tRNA(Leu) + 58 tRNA(Lys) + 7 tRNA(Met) + 42 tRNA(Phe) + 31 tRNA(Pro) + 53 tRNA(Ser) + 44 tRNA(Thr) + 19 tRNA(Trp) + 61 tRNA(Val) + 50 tRNA(Asp) + 63 tRNA (Glu) + PAS_chr2-1_0173_peptide  (cytoplasm)

15499. r_PAS_chr2-1_0178_peptide_translation
   4282 H2O + 2141 ATP + 2141 GTP + 41 L-Tyrosyl-tRNA(Tyr) + 57 L-Alanyl-tRNA(Ala) + 51 L-Arginyl-tRNA(Arg) + 69 L-Asparaginyl-tRNA(Asn) + 10 L-Cysteinyl-tRNA(Cys) + 33 L-Glutaminyl-tRNA(Gln) + 54 Glycyl-tRNA(Gly) + 24 L-Histidyl-tRNA(His) + 58 L-Isoleucyl-tRNA(Ile) + 87 L-Leucyl-tRNA(Leu) + 73 L-Lysine-tRNA (Lys) + 20 L-Methionyl-tRNA (Met) + 53 L-Phenylalanyl-tRNA(Phe) + 59 L-Prolyl-tRNA(Pro) + 101 L-Seryl-tRNA(Ser) + 81 L-Threonyl-tRNA(Thr) + 9 L-Tryptophanyl-tRNA(Trp) + 66 L-Valyl-tRNA(Val) + 67 L-Aspartyl-tRNA(Asp) + 57 L-Glutamyl-tRNA(Glu) -> 4282 H+ + 4282 Phosphate + 2141 ADP + 2141 GDP + 41 tRNA(Tyr) + 57 tRNA(Ala) + 51 tRNA(Arg) + 69 tRNA(Asn) + 10 tRNA(Cys) + 33 tRNA(Gln) + 54 tRNA(Gly) + 24 tRNA(His) + 58 tRNA(Ile) + 87 tRNA(Leu) + 73 tRNA(Lys) + 20 tRNA(Met) + 53 tRNA(Phe) + 59 tRNA(Pro) + 101 tRNA(Ser) + 81 tRNA(Thr) + 9 tRNA(Trp) + 66 tRNA(Val) + 67 tRNA(Asp) + 57 tRNA (Glu) + PAS_chr2-1_0178_peptide  (cytoplasm)

15500. r_PAS_chr2-1_0191_peptide_translation
   1798 H2O + 899 ATP + 899 GTP + 27 L-Tyrosyl-tRNA(Tyr) + 39 L-Alanyl-tRNA(Ala) + 15 L-Arginyl-tRNA(Arg) + 26 L-Asparaginyl-tRNA(Asn) + 4 L-Cysteinyl-tRNA(Cys) + 11 L-Glutaminyl-tRNA(Gln) + 36 Glycyl-tRNA(Gly) + 5 L-Histidyl-tRNA(His) + 22 L-Isoleucyl-tRNA(Ile) + 44 L-Leucyl-tRNA(Leu) + 32 L-Lysine-tRNA (Lys) + 8 L-Methionyl-tRNA (Met) + 15 L-Phenylalanyl-tRNA(Phe) + 18 L-Prolyl-tRNA(Pro) + 37 L-Seryl-tRNA(Ser) + 25 L-Threonyl-tRNA(Thr) + 2 L-Tryptophanyl-tRNA(Trp) + 34 L-Valyl-tRNA(Val) + 28 L-Aspartyl-tRNA(Asp) + 21 L-Glutamyl-tRNA(Glu) -> 1798 H+ + 1798 Phosphate + 899 ADP + 899 GDP + 27 tRNA(Tyr) + 39 tRNA(Ala) + 15 tRNA(Arg) + 26 tRNA(Asn) + 4 tRNA(Cys) + 11 tRNA(Gln) + 36 tRNA(Gly) + 5 tRNA(His) + 22 tRNA(Ile) + 44 tRNA(Leu) + 32 tRNA(Lys) + 8 tRNA(Met) + 15 tRNA(Phe) + 18 tRNA(Pro) + 37 tRNA(Ser) + 25 tRNA(Thr) + 2 tRNA(Trp) + 34 tRNA(Val) + 28 tRNA(Asp) + 21 tRNA (Glu) + PAS_chr2-1_0191_peptide  (cytoplasm)

15501. r_PAS_chr2-1_0197_peptide_translation
   2102 H2O + 1051 ATP + 1051 GTP + 20 L-Tyrosyl-tRNA(Tyr) + 26 L-Alanyl-tRNA(Ala) + 23 L-Arginyl-tRNA(Arg) + 22 L-Asparaginyl-tRNA(Asn) + 7 L-Cysteinyl-tRNA(Cys) + 17 L-Glutaminyl-tRNA(Gln) + 39 Glycyl-tRNA(Gly) + 14 L-Histidyl-tRNA(His) + 31 L-Isoleucyl-tRNA(Ile) + 45 L-Leucyl-tRNA(Leu) + 32 L-Lysine-tRNA (Lys) + 12 L-Methionyl-tRNA (Met) + 20 L-Phenylalanyl-tRNA(Phe) + 25 L-Prolyl-tRNA(Pro) + 41 L-Seryl-tRNA(Ser) + 34 L-Threonyl-tRNA(Thr) + 17 L-Tryptophanyl-tRNA(Trp) + 42 L-Valyl-tRNA(Val) + 23 L-Aspartyl-tRNA(Asp) + 35 L-Glutamyl-tRNA(Glu) -> 2102 H+ + 2102 Phosphate + 1051 ADP + 1051 GDP + 20 tRNA(Tyr) + 26 tRNA(Ala) + 23 tRNA(Arg) + 22 tRNA(Asn) + 7 tRNA(Cys) + 17 tRNA(Gln) + 39 tRNA(Gly) + 14 tRNA(His) + 31 tRNA(Ile) + 45 tRNA(Leu) + 32 tRNA(Lys) + 12 tRNA(Met) + 20 tRNA(Phe) + 25 tRNA(Pro) + 41 tRNA(Ser) + 34 tRNA(Thr) + 17 tRNA(Trp) + 42 tRNA(Val) + 23 tRNA(Asp) + 35 tRNA (Glu) + PAS_chr2-1_0197_peptide  (cytoplasm)

15502. r_PAS_chr2-1_0198_peptide_translation
   1590 H2O + 795 ATP + 795 GTP + 12 L-Tyrosyl-tRNA(Tyr) + 24 L-Alanyl-tRNA(Ala) + 20 L-Arginyl-tRNA(Arg) + 10 L-Asparaginyl-tRNA(Asn) + 2 L-Cysteinyl-tRNA(Cys) + 21 L-Glutaminyl-tRNA(Gln) + 25 Glycyl-tRNA(Gly) + 12 L-Histidyl-tRNA(His) + 17 L-Isoleucyl-tRNA(Ile) + 35 L-Leucyl-tRNA(Leu) + 29 L-Lysine-tRNA (Lys) + 3 L-Methionyl-tRNA (Met) + 21 L-Phenylalanyl-tRNA(Phe) + 27 L-Prolyl-tRNA(Pro) + 24 L-Seryl-tRNA(Ser) + 24 L-Threonyl-tRNA(Thr) + 6 L-Tryptophanyl-tRNA(Trp) + 32 L-Valyl-tRNA(Val) + 26 L-Aspartyl-tRNA(Asp) + 27 L-Glutamyl-tRNA(Glu) -> 1590 H+ + 1590 Phosphate + 795 ADP + 795 GDP + 12 tRNA(Tyr) + 24 tRNA(Ala) + 20 tRNA(Arg) + 10 tRNA(Asn) + 2 tRNA(Cys) + 21 tRNA(Gln) + 25 tRNA(Gly) + 12 tRNA(His) + 17 tRNA(Ile) + 35 tRNA(Leu) + 29 tRNA(Lys) + 3 tRNA(Met) + 21 tRNA(Phe) + 27 tRNA(Pro) + 24 tRNA(Ser) + 24 tRNA(Thr) + 6 tRNA(Trp) + 32 tRNA(Val) + 26 tRNA(Asp) + 27 tRNA (Glu) + PAS_chr2-1_0198_peptide  (cytoplasm)

15503. r_PAS_chr2-1_0199_peptide_translation
   1226 H2O + 613 ATP + 613 GTP + 15 L-Tyrosyl-tRNA(Tyr) + 12 L-Alanyl-tRNA(Ala) + 9 L-Arginyl-tRNA(Arg) + 14 L-Asparaginyl-tRNA(Asn) + 4 L-Cysteinyl-tRNA(Cys) + 9 L-Glutaminyl-tRNA(Gln) + 20 Glycyl-tRNA(Gly) + 8 L-Histidyl-tRNA(His) + 26 L-Isoleucyl-tRNA(Ile) + 31 L-Leucyl-tRNA(Leu) + 22 L-Lysine-tRNA (Lys) + 7 L-Methionyl-tRNA (Met) + 17 L-Phenylalanyl-tRNA(Phe) + 15 L-Prolyl-tRNA(Pro) + 17 L-Seryl-tRNA(Ser) + 18 L-Threonyl-tRNA(Thr) + 2 L-Tryptophanyl-tRNA(Trp) + 20 L-Valyl-tRNA(Val) + 21 L-Aspartyl-tRNA(Asp) + 19 L-Glutamyl-tRNA(Glu) -> 1226 H+ + 1226 Phosphate + 613 ADP + 613 GDP + 15 tRNA(Tyr) + 12 tRNA(Ala) + 9 tRNA(Arg) + 14 tRNA(Asn) + 4 tRNA(Cys) + 9 tRNA(Gln) + 20 tRNA(Gly) + 8 tRNA(His) + 26 tRNA(Ile) + 31 tRNA(Leu) + 22 tRNA(Lys) + 7 tRNA(Met) + 17 tRNA(Phe) + 15 tRNA(Pro) + 17 tRNA(Ser) + 18 tRNA(Thr) + 2 tRNA(Trp) + 20 tRNA(Val) + 21 tRNA(Asp) + 19 tRNA (Glu) + PAS_chr2-1_0199_peptide  (cytoplasm)